# O-Antigen repeat unit biosynthesis - Salmonella enterica subsp. enterica serovar Heidelberg CFSAN002069
KEGG pathway senh00542
Organism: Salmonella enterica subsp. enterica serovar Heidelberg CFSAN002069 (Prokaryotes > Bacteria > Enterobacteria > Salmonella)
Genes are placed on KEGG's reference pathway by orthology. The organism may not use every step.
Only part of this genome's gene assignments is listed here.
Class: Metabolism > Glycan biosynthesis and metabolism

[Genes]
- CFSAN002069_12450: UDP-phosphate alpha-N-acetylglucosaminyl 1-phosphate transferase [K02851; EC 2.7.8.33, 2.7.8.35]
